Phenylalanine metabolism in Bifidobacterium longum subsp. longum KACC 91563
Subsystem of Path2Models BMID000000141018, a genome-scale metabolic model of Bifidobacterium longum subsp. longum KACC 91563. It holds 7 reactions and 5 genes.
The model assigns no subsystems; reactions are grouped by the KEGG pathway of their KEGG reaction, so a group may be only a fragment of its pathway. Arrows are two-way because the pipeline did not curate directions.

1. L-Phenylalanine:2-oxoglutarate aminotransferase, EC 2.6.1.1, 2.6.1.24, 2.6.1.42, 2.6.1.5, 2.6.1.57, 2.6.1.58, 2.6.1.60, 2.6.1.7, 2.6.1.9
   2-oxoglutarate + L-phenylalanine <=> keto-phenylpyruvate + L-glutamate  (intracellular)
   Genes: BLNIAS_00952 or BLNIAS_01525

2. L-phenylalanine:NAD+ oxidoreductase (deaminating), EC 1.4.1.20, 1.4.1.9
   H2O + NAD(+) + L-phenylalanine <=> H(+) + NADH(2-) + NH4(+) + keto-phenylpyruvate  (intracellular)
   Genes: BLNIAS_00952 or BLNIAS_01525

3. (S)-3-hydroxyacyl-CoA:NAD+ oxidoreductase, EC 1.1.1.157, 1.1.1.35
   H(+) + NADH(2-) + 3-oxoadipyl-CoA(5-) <=> 3-hydroxyadipyl-CoA + NAD(+)  (intracellular)
   Genes: BLNIAS_00804

4. acetaldehyde:NAD+ oxidoreductase (CoA-acetylating), EC 1.2.1.10
   H(+) + NADH(2-) + acetyl-CoA(4-) <=> CoA + acetaldehyde + NAD(+)  (intracellular)
   Genes: BLNIAS_00281

5. 2-phenylacetamide amidohydrolase, EC 3.5.1.4
   H(+) + H2O + 2-phenylacetamide <=> H(+) + NH4(+) + phenylacetate  (intracellular)
   Genes: BLNIAS_00608

6. L-Phenylalanine:oxygen oxidoreductase (deaminating), EC 1.4.3.2
   H2O + dioxygen + L-phenylalanine <=> NH4(+) + keto-phenylpyruvate + hydrogen peroxide  (intracellular)
   Genes: BLNIAS_00952 or BLNIAS_01525

7. L-phenylalanine:pyruvate aminotransferase, EC 2.6.1.58
   pyruvate + L-phenylalanine <=> keto-phenylpyruvate + L-alanine zwitterion  (intracellular)
   Genes: BLNIAS_00952 or BLNIAS_01525